Transport, solvent extrusion in an organism or community that the file does not name
Subsystem of P1_A12 (Mvgnu/glyclact), a genome-scale metabolic model of an organism or community that the file does not name. It holds 15 reactions and 10 genes.
The model file names no subsystems; reactions are grouped by the subsystem or pathway that their identifiers have in BiGG, VMH, KEGG or MetaCyc, so a group may be only a fragment of its pathway.

1. Ampicilin  transport out via proton antiport TtgABC system  periplasmexternal (APCt6)
   Ampicillin [periplasm] + H+ [periplasm] -> Ampicillin [extracellular space] + H+ [cytosol]
   Genes: (NNCKHBMJ_01805 and NNCKHBMJ_01807 and NNCKHBMJ_01872) or (NNCKHBMJ_02508 and NNCKHBMJ_02509 and NNCKHBMJ_02510)

2. Chloramphenicol extrusion (CMt2ex)
   Chloramphenicol [cytosol] + H+ [periplasm] -> Chloramphenicol [extracellular space] + H+ [cytosol]
   Genes: (NNCKHBMJ_01805 and NNCKHBMJ_01807 and NNCKHBMJ_01872) or (NNCKHBMJ_02508 and NNCKHBMJ_02509 and NNCKHBMJ_02510)

3. Formaldehyde extrusion pump (FALDep)
   Formaldehyde [cytosol] + H+ [periplasm] -> Formaldehyde [extracellular space] + H+ [cytosol]
   Genes: NNCKHBMJ_01806

4. Formaldehyde extrusion  pp (FALDtpp2)
   Formaldehyde [cytosol] + H+ [periplasm] -> Formaldehyde [periplasm] + H+ [cytosol]
   Genes: NNCKHBMJ_01078 or NNCKHBMJ_03464

5. Indole transport out via proton antiport  cytosolexternal (INDOLEt5)
   H+ [periplasm] + Indole [cytosol] -> H+ [cytosol] + Indole [extracellular space]
   Genes: (NNCKHBMJ_01805 and NNCKHBMJ_01807 and NNCKHBMJ_01872) or (NNCKHBMJ_02508 and NNCKHBMJ_02509 and NNCKHBMJ_02510)

6. Indole transport out via proton antiport  periplasmexternal (INDOLEt6)
   H+ [periplasm] + Indole [periplasm] -> H+ [cytosol] + Indole [extracellular space]
   Genes: (NNCKHBMJ_01805 and NNCKHBMJ_01807 and NNCKHBMJ_01872) or (NNCKHBMJ_02508 and NNCKHBMJ_02509 and NNCKHBMJ_02510)

7. M xylene  transport out via proton antiport  cytosolexternal (MXYLt5)
   H+ [periplasm] + M-Xylene [cytosol] -> H+ [cytosol] + M-Xylene [extracellular space]
   Genes: (NNCKHBMJ_01805 and NNCKHBMJ_01807 and NNCKHBMJ_01872) or (NNCKHBMJ_02508 and NNCKHBMJ_02509 and NNCKHBMJ_02510)

8. M xylene transport out via proton antiport  periplasmexternal (MXYLt6)
   H+ [periplasm] + M-Xylene [periplasm] -> H+ [cytosol] + M-Xylene [extracellular space]
   Genes: (NNCKHBMJ_01805 and NNCKHBMJ_01807 and NNCKHBMJ_01872) or (NNCKHBMJ_02508 and NNCKHBMJ_02509 and NNCKHBMJ_02510)

9. P xylene  transport out via proton antiport  cytosolexternal (PXYLt5)
   H+ [periplasm] + P-methyltoluene [cytosol] -> H+ [cytosol] + P-methyltoluene [extracellular space]
   Genes: (NNCKHBMJ_01805 and NNCKHBMJ_01807 and NNCKHBMJ_01872) or (NNCKHBMJ_02508 and NNCKHBMJ_02509 and NNCKHBMJ_02510)

10. P xylene transport out via proton antiport  periplasmexternal (PXYLt6)
   H+ [periplasm] + P-methyltoluene [periplasm] -> H+ [cytosol] + P-methyltoluene [extracellular space]
   Genes: (NNCKHBMJ_01805 and NNCKHBMJ_01807 and NNCKHBMJ_01872) or (NNCKHBMJ_02508 and NNCKHBMJ_02509 and NNCKHBMJ_02510)

11. Toluene  transport out via proton antiport  cytosolexternal (TOLt5)
   H+ [periplasm] + Toluene [cytosol] -> H+ [cytosol] + Toluene [extracellular space]
   Genes: (NNCKHBMJ_01805 and NNCKHBMJ_01807 and NNCKHBMJ_01872) or (NNCKHBMJ_02508 and NNCKHBMJ_02509 and NNCKHBMJ_02510)

12. Toluene  transport out via proton antiport  cytosolperiplasm (TOLt7)
   H+ [periplasm] + Toluene [cytosol] -> H+ [cytosol] + Toluene [periplasm]
   Genes: NNCKHBMJ_04534

13. Toluene transport out via proton antiport  periplasmexternal (TOLt6)
   H+ [periplasm] + Toluene [periplasm] -> H+ [cytosol] + Toluene [extracellular space]
   Genes: (NNCKHBMJ_01805 and NNCKHBMJ_01807 and NNCKHBMJ_01872) or (NNCKHBMJ_02508 and NNCKHBMJ_02509 and NNCKHBMJ_02510)

14. Tetracycline transport via TtgABC  system (TTRCYCt5)
   H+ [periplasm] + Tetracycline [cytosol] -> H+ [cytosol] + Tetracycline [extracellular space]
   Genes: (NNCKHBMJ_01805 and NNCKHBMJ_01807 and NNCKHBMJ_01872) or (NNCKHBMJ_02508 and NNCKHBMJ_02509 and NNCKHBMJ_02510)

15. Tetracycline Efflux  MSF (TTRCYCt7pp)
   H+ [periplasm] + Tetracycline [cytosol] -> H+ [cytosol] + Tetracycline [periplasm]
   Genes: NNCKHBMJ_04534